Biotin metabolism in Homo sapiens
Subsystem of blankName (saracardoso/Metabolic_Models), a genome-scale metabolic model of Homo sapiens. It holds 14 reactions and 4 genes.

1. MAR07662, EC 3.5.1.12
   biocytin + H2O => biotin + lysine  (nucleus)
   Genes: BTD Closed in the default model.

2. MAR07663, EC 3.5.1.12
   biocytin + H2O => biotin + lysine  (extracellular)
   Genes: BTD Closed in the default model.

3. MAR07661, EC 3.5.1.12
   biocytin + H2O => biotin + lysine  (cytosol)
   Genes: BTD Closed in the default model.

4. MAR07668, EC 6.3.4.9, 6.3.4.10, 6.3.4.11, 6.3.4.15
   ATP + biotin + H+ => biotinyl-5-AMP + PPi  (cytosol)
   Genes: HLCS Closed in the default model.

5. MAR07670, EC 6.3.4.9, 6.3.4.10, 6.3.4.11, 6.3.4.15
   apoC-lys + biotinyl-5-AMP => AMP + apoC-lys_btn + H+  (cytosol)
   Genes: HLCS Closed in the default model.

6. MAR07671, EC 3.4.-.-
   apoC-lys_btn + H2O => MAM00185c + biocytin  (cytosol) Closed in the default model.

7. MAR07669
   MAM00185c + lysine => apoC-lys + H+ + H2O  (cytosol) Closed in the default model.

8. MAR07672, EC 6.3.4.14
   apoC-lys_btn + ATP + HCO3- => ADP + carboxybiotin-carboxyl-carrier + H+ + Pi  (cytosol)
   Genes: ACACB or ACACA Closed in the default model.

9. MAR07673, EC 6.4.1.2
   acetyl-CoA + carboxybiotin-carboxyl-carrier => apoC-lys_btn + malonyl-CoA  (cytosol)
   Genes: ACACB or ACACA Closed in the default model.

10. Apocarboxylase Formation, Mitochondrial
   lysine + MAM00185m => H+ + H2O + apoC-lys  (mitochondria) Closed in the default model.

11. Holocarboxylase Synthestase (Biotin Protein Ligase), Mitochondrial, EC 3.5.1.12
   apoC-lys + biotinyl-5-AMP => AMP + H+ + apoC-lys_btn  (mitochondria)
   Genes: HLCS Closed in the default model.

12. Proteolysis of ApoC-Lys-Biotin, Mitochondrial
   H2O + apoC-lys_btn => MAM00185m + biocytin  (mitochondria) Closed in the default model.

13. Biotinidase (Biotin), Mitochondrial, EC 3.5.1.12
   H2O + biocytin => lysine + biotin  (mitochondria)
   Genes: BTD
   Evidence: PMID 12459313, 15059618 Closed in the default model.

14. Biotin-[Acetyl Coenzyme A-Carboxylase] Ligase, Mitochondrial, EC 6.3.4.15
   ATP + H+ + biotin => PPi + biotinyl-5-AMP  (mitochondria)
   Genes: HLCS
   Evidence: PMID 12459313, 7842009 Closed in the default model.

Genes: BTD, HLCS, ACACB, ACACA